Onthocola_B_stercoravium_corn_gapFilled_adapted (ParkinsonLab/Chicken_microbiome): Entner-Doudoroff pathway III (semi-phosphorylative)
Organism: an organism or community that the file does not name
11 reactions and 4 genes.

1. 2-phospho-D-glycerate hydro-lyase (phosphoenolpyruvate-forming), EC 4.2.1.11
   2-Phospho-D-glycerate <-> H2O + Phosphoenolpyruvate  (cytosol)
   Genes: k141_175_6010_7230

2. ATP:pyruvate 2-O-phosphotransferase, EC 2.7.1.40
   H+ + ADP + Phosphoenolpyruvate -> ATP + Pyruvate  (cytosol)
   Genes: k141_41_3096_1699

3. GTP:pyruvate 2-O-phosphotransferase, EC 2.7.1.40
   H+ + Phosphoenolpyruvate + GDP -> Pyruvate + GTP  (cytosol)
   Genes: k141_41_3096_1699

4. CTP:pyruvate 2-O-phosphotransferase, EC 2.7.1.40
   H+ + Phosphoenolpyruvate + CDP -> Pyruvate + CTP  (cytosol)
   Genes: k141_41_3096_1699

5. UTP:pyruvate 2-O-phosphotransferase, EC 2.7.1.40
   H+ + Phosphoenolpyruvate + UDP -> Pyruvate + UTP  (cytosol)
   Genes: k141_41_3096_1699

6. ITP:pyruvate 2-O-phosphotransferase, EC 2.7.1.40
   H+ + Phosphoenolpyruvate + IDP -> Pyruvate + ITP  (cytosol)
   Genes: k141_41_3096_1699

7. dATP:pyruvate 2-O-phosphotransferase, EC 2.7.1.40
   H+ + Phosphoenolpyruvate + dADP -> Pyruvate + dATP  (cytosol)
   Genes: k141_41_3096_1699

8. dGTP:pyruvate 2-O-phosphotransferase, EC 2.7.1.40
   H+ + Phosphoenolpyruvate + dGDP -> Pyruvate + dGTP  (cytosol)
   Genes: k141_41_3096_1699

9. NTP:pyruvate O2-phosphotransferase, EC 2.7.1.40
   H+ + Phosphoenolpyruvate + NDP -> Pyruvate + NTP  (cytosol)
   Genes: k141_41_3096_1699

10. 2-Phospho-D-glycerate 2,3-phosphomutase, EC 5.4.2.12
   2-Phospho-D-glycerate <-> 3-Phosphoglycerate  (cytosol)
   Genes: k141_251_910_218 or k141_46_2356_896

11. 3-Phospho-D-erythronate hydro-lyase, EC 4.2.1.11
   3-Phospho-D-erythronate <-> H2O + Phosphoenol-4-deoxy-3-tetrulosonate  (cytosol)
   Genes: k141_175_6010_7230

Genes: k141_41_3096_1699, k141_175_6010_7230, k141_251_910_218, k141_46_2356_896